One subsystem of Lactobacillus plantarum strain CIF17A4 (Tjmoutinho/Lactobacillus), a genome-scale metabolic model of Lactiplantibacillus plantarum: 3 reactions and 3 genes.
The model file names no subsystems; reactions are grouped by the subsystem or pathway that their identifiers have in BiGG, VMH, KEGG or MetaCyc, so a group may be only a fragment of its pathway.

1. CTP:ethanolamine-phosphate cytidylyltransferase, EC 2.7.7.14
   CTP + Ciliatine <-> PPi + H+ + CMPciliatine  (cytosol)
   Genes: 1590_._342_._peg_._160

2. (2-Aminoethyl)phosphonate:pyruvate aminotransferase, EC 2.6.1.37
   Pyruvate + Ciliatine <-> L-Alanine + Phosphonoacetaldehyde  (cytosol)
   Genes: 1590_._342_._peg_._1240

3. 2-Phosphonoacetaldehyde phosphonohydrolase, EC 3.11.1.1
   H2O + Phosphonoacetaldehyde -> Phosphate + H+ + Acetaldehyde  (cytosol)
   Genes: 1590_._342_._peg_._1241

Genes: 1590_._342_._peg_._160, 1590_._342_._peg_._1241, 1590_._342_._peg_._1240

Subsystem: Phosphonate and phosphinate metabolism